bin17.mdl (vicru93/Community-scale-metabolic-modelling-in-AD): Lysine biosynthesis
Organism: an organism or community that the file does not name
13 reactions and 18 genes.
The model file names no subsystems; reactions are grouped by the subsystem or pathway that their identifiers have in BiGG, VMH, KEGG or MetaCyc, so a group may be only a fragment of its pathway.

reaction | equation | compartment | EC | gene rule | PMID
L-aspartate-4-semialdehyde hydro-lyase [adding pyruvate and cyclizing; (2S,4S)-4-hydroxy-2,3,4,5-tetrahydrodipicolinate-forming] | Pyruvate + L-Aspartate4-semialdehyde -> H2O + H+ + (2S,4S)-4-Hydroxy-2,3,4,5-tetrahydrodipicolinate | cytosol | 4.3.3.7 | bin17.fa_assembly.RAST.CDS.835 and bin17.fa_assembly.RAST.CDS.897 and bin17.fa_assembly.RAST.CDS.897_mRNA and bin17.fa_assembly.RAST.CDS.835_mRNA | -
2,3,4,5-tetrahydrodipicolinate:NADP+ 4-oxidoreductase | H2O + NADP + tetrahydrodipicolinate <-> NADPH + H+ + (2S,4S)-4-Hydroxy-2,3,4,5-tetrahydrodipicolinate | cytosol | - | bin17.fa_assembly.RAST.CDS.834_mRNA and bin17.fa_assembly.RAST.CDS.834 | -
2,3,4,5-tetrahydrodipicolinate:NAD+ 4-oxidoreductase | H2O + NAD + tetrahydrodipicolinate <-> NADH + H+ + (2S,4S)-4-Hydroxy-2,3,4,5-tetrahydrodipicolinate | cytosol | 1.17.1.8 | bin17.fa_assembly.RAST.CDS.834_mRNA and bin17.fa_assembly.RAST.CDS.834 | -
LL-2,6-Diaminoheptanedioate 2-epimerase | LL-2,6-Diaminopimelate <-> meso-2,6-Diaminopimelate | cytosol | 5.1.1.7 | bin17.fa_assembly.RAST.CDS.921 and bin17.fa_assembly.RAST.CDS.921_mRNA | -
UDP-N-acetylmuramoyl-L-alanyl-D-glutamate:(L)-meso-2,6-diaminoheptanedioate gamma-ligase (ADP-forming) | ATP + meso-2,6-Diaminopimelate + UDP-N-acetylmuramoyl-L-alanyl-D-glutamate -> ADP + Phosphate + H+ + UDP-N-acetylmuramoyl-L-alanyl-D-gamma-glutamyl-meso-2-6-diaminopimelate | cytosol | 6.3.2.13 | bin17.fa_assembly.RAST.CDS.1350 and bin17.fa_assembly.RAST.CDS.1350_mRNA | -
UDP-N-acetylmuramoyl-L-alanyl-D-glutamyl-meso-2,6-diaminoheptanedioate:D-alanyl-D-alanine ligase(ADP-forming) | ATP + Ala-Ala + UDP-N-acetylmuramoyl-L-alanyl-D-gamma-glutamyl-meso-2-6-diaminopimelate -> ADP + Phosphate + H+ + UDP-N-acetylmuramoyl-L-alanyl-D-glutamyl-6-carboxy-L-lysyl-D-alanyl- D-alanine | cytosol | 6.3.2.10, 6.3.2.15 | bin17.fa_assembly.RAST.CDS.146_mRNA and bin17.fa_assembly.RAST.CDS.1943 and bin17.fa_assembly.RAST.CDS.146 and bin17.fa_assembly.RAST.CDS.1943_mRNA | -
meso-2,6-diaminoheptanedioate:NADP+ oxidoreductase (deaminating) | H2O + NADP + meso-2,6-Diaminopimelate <-> NADPH + NH3 + H+ + L-2-Amino-6-oxopimelate | cytosol | 1.4.1.16 | bin17.fa_assembly.RAST.CDS.833 and bin17.fa_assembly.RAST.CDS.833_mRNA | -
rxn03012 | L-2-Amino-6-oxopimelate -> H2O + H+ + tetrahydrodipicolinate | cytosol | 3.5.99.- | - | -
2,3,4,5-Tetrahydrodipicolinate:NADP+ oxidoreductase | NADP + tetrahydrodipicolinate <-> NADPH + H+ + Dihydrodipicolinate | cytosol | 1.3.1.26 | bin17.fa_assembly.RAST.CDS.834_mRNA and bin17.fa_assembly.RAST.CDS.834 | -
Acetyl-CoA:L-2,3,4,5-tetrahydrodipicolinate N2-acetyltransferase | H2O + Acetyl-CoA + tetrahydrodipicolinate -> CoA + L-2-Acetamido-6-oxopimelate | cytosol | 2.3.1.89 | - | -
Acetyl-L,L-diaminopimelate aminotransferase | L-2-Acetamido-6-oxopimelate + L-Glutamate -> N-acetyl-LL-2,6-diaminopimelate + 2-Oxoglutarate | cytosol | 2.6.1.- | - | -
N6-Acetyl-LL-2,6-diaminoheptanedioate amidohydrolase | H2O + N-acetyl-LL-2,6-diaminopimelate -> Acetate + LL-2,6-Diaminopimelate | cytosol | 3.5.1.47 | - | -
meso-2,6-diaminoheptanedioate carboxy-lyase (L-lysine-forming) | H+ + meso-2,6-Diaminopimelate -> CO2 + L-Lysine | cytosol | 4.1.1.20 | bin17.fa_assembly.RAST.CDS.922_mRNA and bin17.fa_assembly.RAST.CDS.922 | -

Genes: bin17.fa_assembly.RAST.CDS.921, bin17.fa_assembly.RAST.CDS.921_mRNA, bin17.fa_assembly.RAST.CDS.1350, bin17.fa_assembly.RAST.CDS.1350_mRNA, bin17.fa_assembly.RAST.CDS.833, bin17.fa_assembly.RAST.CDS.833_mRNA, bin17.fa_assembly.RAST.CDS.922_mRNA, bin17.fa_assembly.RAST.CDS.922, bin17.fa_assembly.RAST.CDS.146_mRNA, bin17.fa_assembly.RAST.CDS.1943, bin17.fa_assembly.RAST.CDS.146, bin17.fa_assembly.RAST.CDS.1943_mRNA, bin17.fa_assembly.RAST.CDS.834_mRNA, bin17.fa_assembly.RAST.CDS.834, bin17.fa_assembly.RAST.CDS.835, bin17.fa_assembly.RAST.CDS.897, bin17.fa_assembly.RAST.CDS.897_mRNA, bin17.fa_assembly.RAST.CDS.835_mRNA